Glycerophospholipid metabolism in Escherichia coli 2 4168 (part 1 of 2)
Subsystem of AGORA2 Escherichia coli 2 4168, a genome-scale metabolic model of Escherichia coli 2 4168, version 2.01. It holds 204 reactions and 68 genes.

reaction | equation | compartment | EC | gene rule | PMID
AAGPH: 2-Acyl-1-(1-alkenyl)-sn-glycero-3-phosphate hydrolase | 2-Acyl-1-(1-Alkenyl)-Sn-Glycero-3-Phosphate + H2O <=> 1-Alkenyl-2-acylglycerol + 2 H+ + phosphate | cytosol | - | WP_001373522.1 | -
AAGCPT: CDPcholine:1-alkenyl-2-acylglycerol cholinephosphotransferase | 1-Alkenyl-2-acylglycerol + CDPcholine <=> Choline plasmalogen + CMP + H+ | cytosol | - | WP_001373592.1 | -
AGPAT: Acetyl-CoA:1-alkyl-sn-glycero-3-phosphate 2-O-acetyltransferase | 1-alkyl-sn-glycerol 3-phosphate(1-) + Acetyl-CoA + H+ <=> 2-Acetyl-1-alkyl-sn-glycero-3-phosphate + CoA | cytosol | - | EC24168_RS18560 or WP_000989419.1 | -
AIHPDCOATA: 14-methyl-hexa-decanoyl-ACP[acyl-carrier-protein] transferase | 14-methyl-hexa-decanoyl-ACP + CoA <=> acyl carrier protein + fa12coa,Anteiso-C17:0 CoA Anteisoheptadecanoyl-CoA | cytosol | 2.3.1.180 | EC24168_RS01770 | -
2MBCOATA: 2-methylbutanoyl-CoA[acyl-carrier-protein] transferase | 2-methylbutanoyl-CoA(4-) + acyl carrier protein <=> 2-methylbutanoyl-ACP,2-methylbutyryl-ACP + CoA | cytosol | 2.3.1.180 | EC24168_RS01770 | -
AIPDCOATA: 12-methyl-tetra-decanoyl-ACP[acyl-carrier-protein] transferase | 12-methyl-tetra-decanoyl-ACP + CoA <=> acyl carrier protein + fa4coa,Anteiso-C15:0 CoA Anteisopentadecanoyl-CoA | cytosol | 2.3.1.180 | EC24168_RS01770 | -
IBCOATA: 2-methylpropionyl-CoA[acyl-carrier-protein] transferase | acyl carrier protein + isobutyryl-CoA(4-) <=> 2-methylpropionyl-ACP,isobutyryl-ACP + CoA | cytosol | 2.3.1.180 | EC24168_RS01770 | -
IHDCOATA: 14-methyl-pentadecanoyl-ACP[acyl-carrier-protein] transferase | 14-methyl-pentadecanoyl-ACP + CoA <=> acyl carrier protein + fa6coa,Iso-C16:0 CoA Isohexadecanoyl-CoA | cytosol | 2.3.1.180 | EC24168_RS01770 | -
IHPDCOATA: 15-methyl-hexa-decanoyl-ACP[acyl-carrier-protein] transferase | 15-methyl-hexa-decanoyl-ACP + CoA <=> acyl carrier protein + fa11coa, Iso-C17:0 CoA Isoheptadecanoyl-CoA | cytosol | 2.3.1.180 | EC24168_RS01770 | -
IPDCOATA: 13-methyl-tetra-decanoyl-ACP[acyl-carrier-protein] transferase | 13-methyl-tetra-decanoyl-ACP + CoA <=> acyl carrier protein + fa3coa,Iso-C15:0 CoA Isopentadecanoyl-CoA | cytosol | 2.3.1.180 | EC24168_RS01770 | -
ITDCOATA: 12-methyl-tridecanoyl-ACP[acyl-carrier-protein] transferase | 12-methyl-tridecanoyl-ACP + CoA <=> acyl carrier protein + fa1coa,Iso-C14:0 CoA Isotetradecanoyl-CoA | cytosol | 2.3.1.180 | EC24168_RS01770 | -
IVCOATA: 3-methylbutanoyl-CoA[acyl-carrier-protein] transferase | acyl carrier protein + Isovaleryl-CoA <=> 3-methylbutanoyl-ACP,isovaleryl-ACP + CoA | cytosol | 2.3.1.180 | EC24168_RS01770 | -
PMTCOATA: hexadecanoyl-ACP[acyl-carrier-protein] transferase | CoA + Palmitoyl-ACP (n-C16:0ACP) <=> acyl carrier protein + Palmitoyl-CoA (n-C16:0CoA) | cytosol | 2.3.1.180 | EC24168_RS01770 | -
STCOATA: stearyl-ACP[acyl-carrier-protein] transferase | CoA + Octadecanoyl-ACP (n-C18:0ACP) <=> acyl carrier protein + Stearoyl-CoA (n-C18:0CoA) | cytosol | 2.3.1.180 | EC24168_RS01770 | -
TDCOATA: tetradecanoyl-ACP[acyl-carrier-protein] transferase | CoA + Myristoyl-ACP (n-C14:0ACP) <=> acyl carrier protein + Tetradecanoyl-CoA (n-C14:0CoA) | cytosol | 2.3.1.180 | EC24168_RS01770 | -
ACOAAGPAT140: myristoyl-1-acylglycerol-3-phosphate O-acyltransferase | 1-tetradecanoyl-sn-glycerol 3-phosphate + Tetradecanoyl-CoA (n-C14:0CoA) => CoA + 1,2-ditetradecanoyl-sn-glycerol 3-phosphate | cytosol | 2.3.1.51 | WP_000965722.1 or EC24168_RS12385 | -
DASYN140: CDP-diacylglycerol synthetase (n-C14:0) | CTP + H+ + 1,2-ditetradecanoyl-sn-glycerol 3-phosphate => CDP-1,2-ditetradecanoylglycerol + Diphosphate | cytosol | 2.7.7.41 | WP_000922446.1 or EC24168_RS00230 or EC24168_RS05080 | -
CDAPPA140: CDP-Diacylglycerol pyrophostatase (n-C14:0) | CDP-1,2-ditetradecanoylglycerol + H2O => CMP + 2 H+ + 1,2-ditetradecanoyl-sn-glycerol 3-phosphate | cytosol | 3.6.1.26 | EC24168_RS20030 | -
PGSA140: Phosphatidylglycerol synthase (n-C14:0) | CDP-1,2-ditetradecanoylglycerol + Glycerol 3-phosphate => CMP + H+ + Phosphatidylglycerophosphate (ditetradecanoyl, n-C14:0) | cytosol | 2.7.8.5 | EC24168_RS00235 or EC24168_RS17765 or WP_001160187.1 | -
PGPP140: phosphatidylglycerol phosphate phosphatase (n-C14:0) | H2O + Phosphatidylglycerophosphate (ditetradecanoyl, n-C14:0) => Phosphatidylglycerol (ditetradecanoyl, n-C14:0) + phosphate | cytosol | 3.1.3.27 | (EC24168_RS20765 or WP_000154044.1) or (EC24168_RS00700 or WP_001256538.1) | -
CLPNS140: myristoyl-cardiolipin synthase | 2 Phosphatidylglycerol (ditetradecanoyl, n-C14:0) <=> cardiolipin (tetratetradecanoyl, n-C14:0) + Glycerol | cytosol | 2.7.8.- | EC24168_RS03480 or EC24168_RS01125 or EC24168_RS0221885 | -
CLPNS160: palmitoyl-cardiolipin synthase | 2 Phosphatidylglycerol (dihexadecanoyl, n-C16:0) <=> cardiolipin (tetrahexadecanoyl, n-C16:0) + Glycerol | cytosol | 2.7.8.- | EC24168_RS0221885 or EC24168_RS03480 or EC24168_RS01125 | -
CLPNS180: stearoyl-cardiolipin synthase | 2 Phosphatidylglycerol (dioctadecanoyl, n-C18:0) <=> cardiolipin (tetraoctadecanoyl, n-C18:0) + Glycerol | cytosol | 2.7.8.- | EC24168_RS03480 or EC24168_RS01125 or EC24168_RS0221885 | -
CLPNSAI15: anteisopentadecanoyl-cardiolipin synthase | 2 Phosphatidylglycerol (12-methyl-tetradecanoyl, anteiso-C15) <=> cardiolipin (12-methyl-tetradecanoyl, anteiso-C15) + Glycerol | cytosol | 2.7.8.- | EC24168_RS03480 or EC24168_RS01125 or EC24168_RS0221885 | -
CLPNSAI17: anteisoheptadecanoyl-cardiolipin synthase | 2 Phosphatidylglycerol (14-methyl-hexadecanoyl, anteiso-C17) <=> cardiolipin (14-methyl-hexadecanoyl, anteiso-C17) + Glycerol | cytosol | 2.7.8.- | EC24168_RS0221885 or EC24168_RS03480 or EC24168_RS01125 | -
CLPNSI14: isotetradecanoyl-cardiolipin synthase | 2 Phosphatidylglycerol (12-methyltridecanoyl, iso-C14) <=> cardiolipin (12-methyl-tridecanoyl, iso-C14) + Glycerol | cytosol | 2.7.8.- | EC24168_RS0221885 or EC24168_RS01125 or EC24168_RS03480 | -
CLPNSI15: isopentadecanoyl-cardiolipin synthase | 2 Phosphatidylglycerol (13-methyltetradecanoyl, iso-C15) <=> cardiolipin (13-methyl-tetradecanoyl, iso-C15) + Glycerol | cytosol | 2.7.8.- | EC24168_RS0221885 or EC24168_RS03480 or EC24168_RS01125 | -
CLPNSI16: isohexadecanoyl-cardiolipin synthase | 2 Phosphatidylglycerol (14-methylpentadecanoyl, iso-C16) <=> cardiolipin (14-methyl-pentadecanoyl, iso-C16) + Glycerol | cytosol | 2.7.8.- | EC24168_RS01125 or EC24168_RS03480 or EC24168_RS0221885 | -
CLPNSI17: isoheptadecanoyl-cardiolipin synthase | 2 Phosphatidylglycerol (15-methyl-hexadecanoyl, iso-C17) <=> cardiolipin (15-methyl-hexadecanoyl, iso-C17) + Glycerol | cytosol | 2.7.8.- | EC24168_RS03480 or EC24168_RS01125 or EC24168_RS0221885 | -
GLYCDx: Glycerol dehydrogenase | Glycerol + NAD+ => glycerone + H+ + NADH | cytosol | 1.1.1.6 | (WP_000374004.1 or EC24168_RS04375 or EC24168_RS19895) or (WP_000374004.1 or EC24168_RS04375 or EC24168_RS19895) | -
GLYK: Glycerol Kinase | ATP + Glycerol => ADP + Glycerol 3-phosphate + H+ | cytosol | 2.7.1.30 | WP_000136788.1 or EC24168_RS19990 | -
G3PAT120: glycerol-3-phosphate acyltransferase (C12:0) | Dodecanoyl-ACP (n-C12:0ACP) + Glycerol 3-phosphate => 1-acyl-sn-glycerol 3-phosphate(2-) + acyl carrier protein | cytosol | 2.3.1.15 | (WP_001272796.1 or EC24168_RS07500) or (EC24168_RS12175 and EC24168_RS01780) | -
AGPAT120: 1-tetradecanoyl-sn-glycerol 3-phosphate O-acyltransferase (n-C12:0) | 1-acyl-sn-glycerol 3-phosphate(2-) + Dodecanoyl-ACP (n-C12:0ACP) => acyl carrier protein + 1,2-didodecanoyl-sn-glycerol 3-phosphate | cytosol | 2.3.1.51 | WP_000965722.1 or EC24168_RS12385 | -
DASYN120: CDP-diacylglycerol synthetase (n-C12:0) | CTP + H+ + 1,2-didodecanoyl-sn-glycerol 3-phosphate => CDP-1,2-didodecanoylglycerol + Diphosphate | cytosol | 2.7.7.41 | EC24168_RS00230 or WP_000922446.1 or EC24168_RS05080 | -
CDAPPA120: CDP-Diacylglycerol pyrophostatase (n-C12:0) | CDP-1,2-didodecanoylglycerol + H2O => CMP + 2 H+ + 1,2-didodecanoyl-sn-glycerol 3-phosphate | cytosol | 3.6.1.26 | EC24168_RS20030 | -
PGSA120: Phosphatidylglycerol synthase (n-C12:0) | CDP-1,2-didodecanoylglycerol + Glycerol 3-phosphate => CMP + H+ + Phosphatidylglycerophosphate (didodecanoyl, n-C12:0) | cytosol | 2.7.8.5 | EC24168_RS00235 or EC24168_RS17765 or WP_001160187.1 | -
PGPP120: phosphatidylglycerol phosphate phosphatase (n-C14:0) | H2O + Phosphatidylglycerophosphate (didodecanoyl, n-C12:0) => Phosphatidylglycerol (didodecanoyl, n-C12:0) + phosphate | cytosol | 3.1.3.27 | (WP_000154044.1 or EC24168_RS20765) or (WP_001256538.1 or EC24168_RS00700) | -
PSSA120: Phosphatidylserine syntase (n-C12:0) | CDP-1,2-didodecanoylglycerol + L-serine => CMP + H+ + phosphatidylserine (didodecanoyl, n-C12:0) | cytosol | 2.7.8.8 | EC24168_RS14475 | -
PSD120: Phosphatidylserine decarboxylase (n-C12:0) | H+ + phosphatidylserine (didodecanoyl, n-C12:0) => CO2 + phosphatidylethanolamine (didodecanoyl, n-C12:0) | cytosol | 4.1.1.65 | EC24168_RS06905 | -
LPLIPAL1A120: Lysophospholipase L1 (2-acylglycerophosphotidate, n-C12:0) | 1-acyl-sn-glycerol 3-phosphate(2-) + H2O => laurate + Glycerol 3-phosphate + H+ | cytosol | 3.1.1.5 | EC24168_RS08405 or WP_000487670.1 | -
G3PAT140: glycerol-3-phosphate acyltransferase (C14:0) | Glycerol 3-phosphate + Myristoyl-ACP (n-C14:0ACP) => 1-tetradecanoyl-sn-glycerol 3-phosphate + acyl carrier protein | cytosol | 2.3.1.15 | (WP_001272796.1 or EC24168_RS07500) or (EC24168_RS12175 and EC24168_RS01780) | -
AGPAT140: 1-tetradecanoyl-sn-glycerol 3-phosphate O-acyltransferase (n-C14:0) | 1-tetradecanoyl-sn-glycerol 3-phosphate + Myristoyl-ACP (n-C14:0ACP) => acyl carrier protein + 1,2-ditetradecanoyl-sn-glycerol 3-phosphate | cytosol | 2.3.1.51 | WP_000965722.1 or EC24168_RS12385 | -
LPLIPAL1A140: Lysophospholipase L1 (2-acylglycerophosphotidate, n-C14:0) | 1-tetradecanoyl-sn-glycerol 3-phosphate + H2O => Glycerol 3-phosphate + H+ + tetradecanoate (n-C14:0) | cytosol | 3.1.1.5 | WP_000487670.1 or EC24168_RS08405 | -
G3PAT141: glycerol-3-phosphate acyltransferase (C14:1) | Glycerol 3-phosphate + cis-tetradec-7-enoyl-[acyl-carrier protein] (n-C14:1) => 1-tetradec-7-enoyl-sn-glycerol 3-phosphate + acyl carrier protein | cytosol | 2.3.1.15 | (WP_001272796.1 or EC24168_RS07500) or (EC24168_RS01780 and EC24168_RS12175) | -
AGPAT141: 1-tetradec-7-enoyl-sn-glycerol 3-phosphate O-acyltransferase (n-C14:1) | 1-tetradec-7-enoyl-sn-glycerol 3-phosphate + cis-tetradec-7-enoyl-[acyl-carrier protein] (n-C14:1) => acyl carrier protein + 1,2-ditetradec-7-enoyl-sn-glycerol 3-phosphate | cytosol | 2.3.1.51 | EC24168_RS12385 or WP_000965722.1 | -
DASYN141: CDP-diacylglycerol synthetase (n-C14:1) | CTP + H+ + 1,2-ditetradec-7-enoyl-sn-glycerol 3-phosphate => CDP-1,2-ditetradec-7-enoylglycerol + Diphosphate | cytosol | 2.7.7.41 | EC24168_RS00230 or WP_000922446.1 or EC24168_RS05080 | -
CDAPPA141: CDP-Diacylglycerol pyrophostatase (n-C14:1) | CDP-1,2-ditetradec-7-enoylglycerol + H2O => CMP + 2 H+ + 1,2-ditetradec-7-enoyl-sn-glycerol 3-phosphate | cytosol | 3.6.1.26 | EC24168_RS20030 | -
PGSA141: Phosphatidylglycerol synthase (n-C14:1) | CDP-1,2-ditetradec-7-enoylglycerol + Glycerol 3-phosphate => CMP + H+ + Phosphatidylglycerophosphate (ditetradec-7-enoyl, n-C14:1) | cytosol | 2.7.8.5 | EC24168_RS17765 or EC24168_RS00235 or WP_001160187.1 | -
PGPP141: phosphatidylglycerol phosphate phosphatase (n-C14:1) | H2O + Phosphatidylglycerophosphate (ditetradec-7-enoyl, n-C14:1) => Phosphatidylglycerol (ditetradec-7-enoyl, n-C14:1) + phosphate | cytosol | 3.1.3.27 | (WP_000154044.1 or EC24168_RS20765) or (EC24168_RS00700 or WP_001256538.1) | -
PSSA141: Phosphatidylserine syntase (n-C14:1) | CDP-1,2-ditetradec-7-enoylglycerol + L-serine => CMP + H+ + phosphatidylserine (ditetradec-7-enoyl, n-C14:1) | cytosol | 2.7.8.8 | EC24168_RS14475 | -
PSD141: Phosphatidylserine decarboxylase (n-C14:1) | H+ + phosphatidylserine (ditetradec-7-enoyl, n-C14:1) => CO2 + phosphatidylethanolamine (ditetradec-7-enoyl, n-C14:1) | cytosol | 4.1.1.65 | EC24168_RS06905 | -
LPLIPAL1A141: Lysophospholipase L1 (2-acylglycerophosphotidate, n-C14:1) | 1-tetradec-7-enoyl-sn-glycerol 3-phosphate + H2O => Glycerol 3-phosphate + H+ + tetradecenoate (n-C14:1) | cytosol | 3.1.1.5 | WP_000487670.1 or EC24168_RS08405 | -
G3PAT160: glycerol-3-phosphate acyltransferase (C16:0) | Glycerol 3-phosphate + Palmitoyl-ACP (n-C16:0ACP) => 1-hexadecanoyl-sn-glycerol 3-phosphate + acyl carrier protein | cytosol | 2.3.1.15 | (WP_001272796.1 or EC24168_RS07500) or (EC24168_RS12175 and EC24168_RS01780) | -
ACOAAGPAT160: palmitoyl-1-acylglycerol-3-phosphate O-acyltransferase | 1-hexadecanoyl-sn-glycerol 3-phosphate + Palmitoyl-CoA (n-C16:0CoA) => CoA + 1,2-dihexadecanoyl-sn-glycerol 3-phosphate | cytosol | 2.3.1.51 | WP_000965722.1 or EC24168_RS12385 | -
DASYN160: CDP-diacylglycerol synthetase (n-C16:0) | CTP + H+ + 1,2-dihexadecanoyl-sn-glycerol 3-phosphate => CDP-1,2-dihexadecanoylglycerol + Diphosphate | cytosol | 2.7.7.41 | EC24168_RS00230 or WP_000922446.1 or EC24168_RS05080 | -
CDAPPA160: CDP-Diacylglycerol pyrophostatase (n-C16:0) | CDP-1,2-dihexadecanoylglycerol + H2O => CMP + 2 H+ + 1,2-dihexadecanoyl-sn-glycerol 3-phosphate | cytosol | 3.6.1.26 | EC24168_RS20030 | -
PGSA160: Phosphatidylglycerol synthase (n-C16:0) | CDP-1,2-dihexadecanoylglycerol + Glycerol 3-phosphate => CMP + H+ + Phosphatidylglycerophosphate (dihexadecanoyl, n-C16:0) | cytosol | 2.7.8.5 | WP_001160187.1 or EC24168_RS00235 or EC24168_RS17765 | -
PGPP160: phosphatidylglycerol phosphate phosphatase (n-C16:0) | H2O + Phosphatidylglycerophosphate (dihexadecanoyl, n-C16:0) => Phosphatidylglycerol (dihexadecanoyl, n-C16:0) + phosphate | cytosol | 3.1.3.27 | (EC24168_RS20765 or WP_000154044.1) or (EC24168_RS00700 or WP_001256538.1) | -
PSSA160: Phosphatidylserine syntase (n-C16:0) | CDP-1,2-dihexadecanoylglycerol + L-serine => CMP + H+ + phosphatidylserine (dihexadecanoyl, n-C16:0) | cytosol | 2.7.8.8 | EC24168_RS14475 | -
PSD160: Phosphatidylserine decarboxylase (n-C16:0) | H+ + phosphatidylserine (dihexadecanoyl, n-C16:0) => CO2 + phosphatidylethanolamine (dihexadecanoyl, n-C16:0) | cytosol | 4.1.1.65 | EC24168_RS06905 | -
AGPAT160: 1-hexadecanoyl-sn-glycerol 3-phosphate O-acyltransferase (n-C16:0) | 1-hexadecanoyl-sn-glycerol 3-phosphate + Palmitoyl-ACP (n-C16:0ACP) => acyl carrier protein + 1,2-dihexadecanoyl-sn-glycerol 3-phosphate | cytosol | 2.3.1.51 | EC24168_RS12385 or WP_000965722.1 | -
LPLIPAL1A160: Lysophospholipase L1 (2-acylglycerophosphotidate, n-C16:0) | 1-hexadecanoyl-sn-glycerol 3-phosphate + H2O => Glycerol 3-phosphate + H+ + Hexadecanoate (n-C16:0) | cytosol | 3.1.1.5 | EC24168_RS08405 or WP_000487670.1 | -
G3PAT161: glycerol-3-phosphate acyltransferase (C16:1) | Glycerol 3-phosphate + cis-hexadec-9-enoyl-[acyl-carrier protein] (n-C16:1) => 1-hexadec-9-enoyl-sn-glycerol 3-phosphate + acyl carrier protein | cytosol | 2.3.1.15 | (EC24168_RS07500 or WP_001272796.1) or (EC24168_RS12175 and EC24168_RS01780) | -
AGPAT161: 1-hexadec-7-enoyl-sn-glycerol 3-phosphate O-acyltransferase (n-C16:1) | 1-hexadec-9-enoyl-sn-glycerol 3-phosphate + cis-hexadec-9-enoyl-[acyl-carrier protein] (n-C16:1) => acyl carrier protein + 1,2-dihexadec-9-enoyl-sn-glycerol 3-phosphate | cytosol | 2.3.1.51 | EC24168_RS12385 or WP_000965722.1 | -
DASYN161: CDP-diacylglycerol synthetase (n-C16:1) | CTP + H+ + 1,2-dihexadec-9-enoyl-sn-glycerol 3-phosphate => CDP-1,2-dihexadec-9-enoylglycerol + Diphosphate | cytosol | 2.7.7.41 | EC24168_RS05080 or EC24168_RS00230 or WP_000922446.1 | -
CDAPPA161: CDP-Diacylglycerol pyrophostatase (n-C16:1) | CDP-1,2-dihexadec-9-enoylglycerol + H2O => CMP + 2 H+ + 1,2-dihexadec-9-enoyl-sn-glycerol 3-phosphate | cytosol | 3.6.1.26 | EC24168_RS20030 | -
PGSA161: Phosphatidylglycerol synthase (n-C16:1) | CDP-1,2-dihexadec-9-enoylglycerol + Glycerol 3-phosphate => CMP + H+ + Phosphatidylglycerophosphate (dihexadec-9-enoyl, n-C16:1) | cytosol | 2.7.8.5 | WP_001160187.1 or EC24168_RS17765 or EC24168_RS00235 | -
PGPP161: phosphatidylglycerol phosphate phosphatase (n-C16:1) | H2O + Phosphatidylglycerophosphate (dihexadec-9-enoyl, n-C16:1) => Phosphatidylglycerol (dihexadec-9-enoyl, n-C16:1) + phosphate | cytosol | 3.1.3.27 | (EC24168_RS20765 or WP_000154044.1) or (EC24168_RS00700 or WP_001256538.1) | -
PSSA161: Phosphatidylserine syntase (n-C16:1) | CDP-1,2-dihexadec-9-enoylglycerol + L-serine => CMP + H+ + phosphatidylserine (dihexadec-9-enoyl, n-C16:1) | cytosol | 2.7.8.8 | EC24168_RS14475 | -
PSD161: Phosphatidylserine decarboxylase (n-C16:1) | H+ + phosphatidylserine (dihexadec-9-enoyl, n-C16:1) => CO2 + phosphatidylethanolamine (dihexadec-9enoyl, n-C16:1) | cytosol | 4.1.1.65 | EC24168_RS06905 | -
LPLIPAL1A161: Lysophospholipase L1 (2-acylglycerophosphotidate, n-C16:1) | 1-hexadec-9-enoyl-sn-glycerol 3-phosphate + H2O => Glycerol 3-phosphate + H+ + Hexadecenoate (n-C16:1) | cytosol | 3.1.1.5 | EC24168_RS08405 or WP_000487670.1 | -
G3PAT180: glycerol-3-phosphate acyltransferase (C18:0) | Glycerol 3-phosphate + Octadecanoyl-ACP (n-C18:0ACP) => 1-octadecanoyl-sn-glycerol 3-phosphate + acyl carrier protein | cytosol | 2.3.1.15 | (EC24168_RS07500 or WP_001272796.1) or (EC24168_RS12175 and EC24168_RS01780) | -
ACOAAGPAT180: stearoyl-1-acylglycerol-3-phosphate O-acyltransferase | 1-octadecanoyl-sn-glycerol 3-phosphate + Stearoyl-CoA (n-C18:0CoA) => CoA + 1,2-dioctadecanoyl-sn-glycerol 3-phosphate | cytosol | 2.3.1.51 | EC24168_RS12385 or WP_000965722.1 | -
DASYN180: CDP-diacylglycerol synthetase (n-C18:0) | CTP + H+ + 1,2-dioctadecanoyl-sn-glycerol 3-phosphate => CDP-1,2-dioctadecanoylglycerol + Diphosphate | cytosol | 2.7.7.41 | WP_000922446.1 or EC24168_RS00230 or EC24168_RS05080 | -
CDAPPA180: CDP-Diacylglycerol pyrophostatase (n-C18:0) | CDP-1,2-dioctadecanoylglycerol + H2O => CMP + 2 H+ + 1,2-dioctadecanoyl-sn-glycerol 3-phosphate | cytosol | 3.6.1.26 | EC24168_RS20030 | -
PGSA180: Phosphatidylglycerol synthase (n-C18:0) | CDP-1,2-dioctadecanoylglycerol + Glycerol 3-phosphate => CMP + H+ + Phosphatidylglycerophosphate (dioctadecanoyl, n-C18:0) | cytosol | 2.7.8.5 | WP_001160187.1 or EC24168_RS00235 or EC24168_RS17765 | -
PGPP180: phosphatidylglycerol phosphate phosphatase (n-C18:0) | H2O + Phosphatidylglycerophosphate (dioctadecanoyl, n-C18:0) => Phosphatidylglycerol (dioctadecanoyl, n-C18:0) + phosphate | cytosol | 3.1.3.27 | (WP_000154044.1 or EC24168_RS20765) or (EC24168_RS00700 or WP_001256538.1) | -
PSSA180: Phosphatidylserine syntase (n-C18:0) | CDP-1,2-dioctadecanoylglycerol + L-serine => CMP + H+ + phosphatidylserine (dioctadecanoyl, n-C18:0) | cytosol | 2.7.8.8 | EC24168_RS14475 | -
PSD180: Phosphatidylserine decarboxylase (n-C18:0) | H+ + phosphatidylserine (dioctadecanoyl, n-C18:0) => CO2 + phosphatidylethanolamine (dioctadecanoyl, n-C18:0) | cytosol | 4.1.1.65 | EC24168_RS06905 | -
AGPAT180: 1-octadecanoyl-sn-glycerol 3-phosphate O-acyltransferase (n-C18:0) | 1-octadecanoyl-sn-glycerol 3-phosphate + Octadecanoyl-ACP (n-C18:0ACP) => acyl carrier protein + 1,2-dioctadecanoyl-sn-glycerol 3-phosphate | cytosol | 2.3.1.51 | WP_000965722.1 or EC24168_RS12385 | -
LPLIPAL1A180: Lysophospholipase L1 (2-acylglycerophosphotidate, n-C18:0) | 1-octadecanoyl-sn-glycerol 3-phosphate + H2O => Glycerol 3-phosphate + H+ + octadecanoate (n-C18:0) | cytosol | 3.1.1.5 | EC24168_RS08405 or WP_000487670.1 | -
G3PAT181: glycerol-3-phosphate acyltransferase (C18:1) | Glycerol 3-phosphate + cis-octadec-11-enoyl-[acyl-carrier protein] (n-C18:1) => 1-octadec-11-enoyl-sn-glycerol 3-phosphate + acyl carrier protein | cytosol | 2.3.1.15 | (WP_001272796.1 or EC24168_RS07500) or (EC24168_RS12175 and EC24168_RS01780) | -
AGPAT181: 1-octadec-7-enoyl-sn-glycerol 3-phosphate O-acyltransferase (n-C18:1) | 1-octadec-11-enoyl-sn-glycerol 3-phosphate + cis-octadec-11-enoyl-[acyl-carrier protein] (n-C18:1) => acyl carrier protein + 1,2-dioctadec-11-enoyl-sn-glycerol 3-phosphate | cytosol | 2.3.1.51 | EC24168_RS12385 or WP_000965722.1 | -
DASYN181: CDP-diacylglycerol synthetase (n-C18:1) | CTP + H+ + 1,2-dioctadec-11-enoyl-sn-glycerol 3-phosphate => CDP-1,2-dioctadec-11-enoylglycerol + Diphosphate | cytosol | 2.7.7.41 | EC24168_RS05080 or WP_000922446.1 or EC24168_RS00230 | -
CDAPPA181: CDP-Diacylglycerol pyrophostatase (n-C18:1) | CDP-1,2-dioctadec-11-enoylglycerol + H2O => CMP + 2 H+ + 1,2-dioctadec-11-enoyl-sn-glycerol 3-phosphate | cytosol | 3.6.1.26 | EC24168_RS20030 | -
PGSA181: Phosphatidylglycerol synthase (n-C18:1) | CDP-1,2-dioctadec-11-enoylglycerol + Glycerol 3-phosphate => CMP + H+ + Phosphatidylglycerophosphate (dioctadec-11-enoyl, n-C18:1) | cytosol | 2.7.8.5 | EC24168_RS00235 or EC24168_RS17765 or WP_001160187.1 | -
PGPP181: phosphatidylglycerol phosphate phosphatase (n-C18:1) | H2O + Phosphatidylglycerophosphate (dioctadec-11-enoyl, n-C18:1) => Phosphatidylglycerol (dioctadec-11-enoyl, n-C18:1) + phosphate | cytosol | 3.1.3.27 | (EC24168_RS20765 or WP_000154044.1) or (EC24168_RS00700 or WP_001256538.1) | -
PSSA181: Phosphatidylserine syntase (n-C18:1) | CDP-1,2-dioctadec-11-enoylglycerol + L-serine => CMP + H+ + phosphatidylserine (dioctadec-11-enoyl, n-C18:1) | cytosol | 2.7.8.8 | EC24168_RS14475 | -
PSD181: Phosphatidylserine decarboxylase (n-C18:1) | H+ + phosphatidylserine (dioctadec-11-enoyl, n-C18:1) => CO2 + phosphatidylethanolamine (dioctadec-11-enoyl, n-C18:1) | cytosol | 4.1.1.65 | EC24168_RS06905 | -
LPLIPAL1A181: Lysophospholipase L1 (2-acylglycerophosphotidate, n-C18:1) | 1-octadec-11-enoyl-sn-glycerol 3-phosphate + H2O => Glycerol 3-phosphate + H+ + octadecenoate (n-C18:1) | cytosol | 3.1.1.5 | WP_000487670.1 or EC24168_RS08405 | -
G3PATAI15: anteisopentadecanoyl-glycerol-3-phosphate O-acyltransferase | fa4coa,Anteiso-C15:0 CoA Anteisopentadecanoyl-CoA + Glycerol 3-phosphate + H+ => 1-anteisopentadecanoyl-sn-glycerol 3-phosphate (12-methyl-tetradecanoyl, anteiso-C15) + CoA | cytosol | 2.3.1.15 | (EC24168_RS07500 or WP_001272796.1) or (EC24168_RS01780 and EC24168_RS12175) | -
ACOAAGPATAI15: anteisopentadecanoyl-1-acylglycerol-3-phosphate O-acyltransferase | 1-anteisopentadecanoyl-sn-glycerol 3-phosphate (12-methyl-tetradecanoyl, anteiso-C15) + fa4coa,Anteiso-C15:0 CoA Anteisopentadecanoyl-CoA => CoA + H+ + 1,2-dianteisopentadecanoyl-sn-glycerol 3-phosphate (12-methyl-tetradecanoyl, anteiso-C15) | cytosol | 2.3.1.51 | EC24168_RS12385 or WP_000965722.1 | -
DASYNAI15: anteisopentadecanoyl-phosphatidate cytidylyltransferase | CTP + H+ + 1,2-dianteisopentadecanoyl-sn-glycerol 3-phosphate (12-methyl-tetradecanoyl, anteiso-C15) => CDP-1,2-dianteisopentadecanoylglycerol (12-methyl-tetradecanoyl, anteiso-C15) + Diphosphate | cytosol | 2.7.7.41 | EC24168_RS05080 or WP_000922446.1 or EC24168_RS00230 | -
PGSAAI15: anteisopentadecanoyl-CDPdiacylglycerolsn-glycerol-3-phosphate 3-phosphatidyltransferase | CDP-1,2-dianteisopentadecanoylglycerol (12-methyl-tetradecanoyl, anteiso-C15) + Glycerol 3-phosphate => CMP + H+ + Phosphatidylglycerophosphate (12-methyl-tetradecanoyl, anteiso-C15) | cytosol | 2.7.8.5 | EC24168_RS00235 or EC24168_RS17765 or WP_001160187.1 | -
PGPPAI15: anteisopentadecanoyl-Phosphatidylglycerophosphate phosphohydrolase | H2O + Phosphatidylglycerophosphate (12-methyl-tetradecanoyl, anteiso-C15) => Phosphatidylglycerol (12-methyl-tetradecanoyl, anteiso-C15) + phosphate | cytosol | 3.1.3.27 | (EC24168_RS20765 or WP_000154044.1) or (WP_001256538.1 or EC24168_RS00700) | -
PSSAAI15: anteisopentadecanoyl-CDPdiacylglycerol-serine O-phosphatidyltransferase | CDP-1,2-dianteisopentadecanoylglycerol (12-methyl-tetradecanoyl, anteiso-C15) + L-serine => CMP + H+ + Phosphatidylserine (12-methyl-tetradecanoyl, anteiso-C15) | cytosol | 2.7.8.8 | EC24168_RS14475 | -
PSDAI15: anteisopentadecanoyl-phosphatidylserine decarboxylase | H+ + Phosphatidylserine (12-methyl-tetradecanoyl, anteiso-C15) => CO2 + Phosphatidylethanolamine (12-methyl-tetradecanoyl, anteiso-C15) | cytosol | 4.1.1.65 | EC24168_RS06905 | -
G3PATAI17: anteisoheptadecanoyl-glycerol-3-phosphate O-acyltransferase | fa12coa,Anteiso-C17:0 CoA Anteisoheptadecanoyl-CoA + Glycerol 3-phosphate => 1-anteisoheptadecanoyl-sn-glycerol 3-phosphate (14-methyl-hexadecanoyl, anteiso-C17) + CoA | cytosol | 2.3.1.15 | (EC24168_RS07500 or WP_001272796.1) or (EC24168_RS12175 and EC24168_RS01780) | -
ACOAAGPATAI17: anteisoheptadecanoyl-1-acylglycerol-3-phosphate O-acyltransferase | 1-anteisoheptadecanoyl-sn-glycerol 3-phosphate (14-methyl-hexadecanoyl, anteiso-C17) + fa12coa,Anteiso-C17:0 CoA Anteisoheptadecanoyl-CoA => CoA + 1,2-dianteisoheptadecanoyl-sn-glycerol 3-phosphate (14-methyl-hexadecanoyl, anteiso-C17) | cytosol | 2.3.1.51 | EC24168_RS12385 or WP_000965722.1 | -
DASYNAI17: anteisoheptadecanoyl-phosphatidate cytidylyltransferase | CTP + H+ + 1,2-dianteisoheptadecanoyl-sn-glycerol 3-phosphate (14-methyl-hexadecanoyl, anteiso-C17) => CDP-1,2-dianteisoheptadecanoylglycerol (14-methyl-hexadecanoyl, anteiso-C17) + Diphosphate | cytosol | 2.7.7.41 | EC24168_RS00230 or WP_000922446.1 or EC24168_RS05080 | -
PGSAAI17: anteisoheptadecanoyl-CDPdiacylglycerolsn-glycerol-3-phosphate 3-phosphatidyltransferase | CDP-1,2-dianteisoheptadecanoylglycerol (14-methyl-hexadecanoyl, anteiso-C17) + Glycerol 3-phosphate => CMP + H+ + Phosphatidylglycerophosphate (14-methyl-hexadecanoyl, anteiso-C17) | cytosol | 2.7.8.5 | EC24168_RS00235 or EC24168_RS17765 or WP_001160187.1 | -
PGPPAI17: anteisoheptadecanoyl-Phosphatidylglycerophosphate phosphohydrolase | H2O + Phosphatidylglycerophosphate (14-methyl-hexadecanoyl, anteiso-C17) => Phosphatidylglycerol (14-methyl-hexadecanoyl, anteiso-C17) + phosphate | cytosol | 3.1.3.27 | (EC24168_RS20765 or WP_000154044.1) or (EC24168_RS00700 or WP_001256538.1) | -
PSSAAI17: anteisoheptadecanoyl-CDPdiacylglycerol-serine O-phosphatidyltransferase | CDP-1,2-dianteisoheptadecanoylglycerol (14-methyl-hexadecanoyl, anteiso-C17) + L-serine => CMP + H+ + Phosphatidylserine (14-methyl-hexadecanoyl, anteiso-C17) | cytosol | 2.7.8.8 | EC24168_RS14475 | -